Fatty acid synthesis in Escherichia coli 99 0815
Subsystem of AGORA2 Escherichia coli 99 0815, a genome-scale metabolic model of Escherichia coli 99 0815, version 2.01. It holds 132 reactions and 13 genes.

1. 10-methyl-trans-undec-2-enoyl-ACPNAD+ oxidoreductase (A-specific) (EAR10M11x), EC 1.3.1.9
   10-methyl-trans-undec-2-enoyl-ACP + H+ + NADH => 10-methyl-undecanoyl-ACP + NAD+  (cytosol)
   Genes: BC13_RS16475

2. 10-methyl-undecanoyl-ACPmalonyl-[acyl-carrier-protein] C-acyltransferase (decarboxylating) (3OAS10M11), EC 2.3.1.41
   10-methyl-undecanoyl-ACP + H+ + Malonyl-[acyl-carrier protein] => 12-methyl-3-oxo-tridecanoyl-ACP + acyl carrier protein + CO2  (cytosol)
   Genes: (BC13_RS18605 or BC13_RS17820) and BC13_RS17840

3. 12-methyl-3-oxo-tridecanoyl-ACPNADP+ oxidoreductase (3OAR12M13), EC 1.1.1.100
   12-methyl-3-oxo-tridecanoyl-ACP + H+ + NADPH <=> 12-methyl-3-hydroxy-tridecanoyl-ACP + NADP+  (cytosol)
   Genes: BC13_RS17830 or BC13_RS18625

4. Fatty-acyl-ACP synthase (n-C14:0ACP), reversed (FAS140ACPrev)
   acyl carrier protein + CO2 + H2O + Myristoyl-ACP (n-C14:0ACP) + 2 NADP+ => Dodecanoyl-ACP (n-C12:0ACP) + 3 H+ + Malonyl-[acyl-carrier protein] + 2 NADPH  (cytosol)

5. 3-oxoacyl-[acyl-carrier-protein] synthase (n-C14:0) (3OAS140), EC 2.3.1.41
   Dodecanoyl-ACP (n-C12:0ACP) + H+ + Malonyl-[acyl-carrier protein] => 3-Oxotetradecanoyl-[acyl-carrier protein] + acyl carrier protein + CO2  (cytosol)
   Genes: (BC13_RS17840 and (BC13_RS17820 or BC13_RS18605)) or BC13_RS10740

6. 3-oxoacyl-[acyl-carrier-protein] reductase (n-C14:0) (3OAR140), EC 1.1.1.100
   3-Oxotetradecanoyl-[acyl-carrier protein] + H+ + NADPH <=> (R)-3-Hydroxytetradecanoyl-[acyl-carrier protein] + NADP+  (cytosol)
   Genes: BC13_RS18625 or BC13_RS17830

7. 3-hydroxyacyl-[acyl-carrier-protein] dehydratase (n-C14:0) (3HAD140), EC 4.2.1.59
   (R)-3-Hydroxytetradecanoyl-[acyl-carrier protein] => H2O + trans-Tetradec-2-enoyl-[acyl-carrier protein]  (cytosol)

8. enoyl-[acyl-carrier-protein] reductase (NADH) (n-C14:0) (EAR140x), EC 1.3.1.9
   H+ + NADH + trans-Tetradec-2-enoyl-[acyl-carrier protein] => Myristoyl-ACP (n-C14:0ACP) + NAD+  (cytosol)
   Genes: BC13_RS16475

9. 3-oxoacyl-[acyl-carrier-protein] synthase (n-C16:0) (3OAS160), EC 2.3.1.41
   H+ + Malonyl-[acyl-carrier protein] + Myristoyl-ACP (n-C14:0ACP) => 3-Oxohexadecanoyl-[acyl-carrier protein] + acyl carrier protein + CO2  (cytosol)
   Genes: ((BC13_RS18605 or BC13_RS17820) and BC13_RS17840) or BC13_RS10740

10. 3-oxoacyl-[acyl-carrier-protein] reductase (n-C16:0) (3OAR160), EC 1.1.1.100
   3-Oxohexadecanoyl-[acyl-carrier protein] + H+ + NADPH <=> R-3-hydroxypalmitoyl-[acyl-carrier protein] + NADP+  (cytosol)
   Genes: BC13_RS17830 or BC13_RS18625

11. 3-hydroxyacyl-[acyl-carrier-protein] dehydratase (n-C16:0) (3HAD160), EC 4.2.1.59
   R-3-hydroxypalmitoyl-[acyl-carrier protein] => H2O + trans-Hexadec-2-enoyl-[acyl-carrier protein]  (cytosol)

12. enoyl-[acyl-carrier-protein] reductase (NADH) (n-C16:0) (EAR160x), EC 1.3.1.9
   H+ + NADH + trans-Hexadec-2-enoyl-[acyl-carrier protein] => NAD+ + Palmitoyl-ACP (n-C16:0ACP)  (cytosol)
   Genes: BC13_RS16475

13. 3-oxoacyl-[acyl-carrier-protein] synthase (n-C18:0) (3OAS180), EC 2.3.1.41
   H+ + Malonyl-[acyl-carrier protein] + Palmitoyl-ACP (n-C16:0ACP) => 3-Oxooctadecanoyl-[acyl-carrier protein] + acyl carrier protein + CO2  (cytosol)
   Genes: (BC13_RS18605 or BC13_RS17820) and BC13_RS17840

14. 3-oxoacyl-[acyl-carrier-protein] reductase (n-C18:0) (3OAR180), EC 1.1.1.100
   3-Oxooctadecanoyl-[acyl-carrier protein] + H+ + NADPH <=> (R)-3-Hydroxyoctadecanoyl-[acyl-carrier protein] + NADP+  (cytosol)
   Genes: BC13_RS17830 or BC13_RS18625

15. 3-hydroxyacyl-[acyl-carrier-protein] dehydratase (n-C18:0) (3HAD180), EC 4.2.1.59
   (R)-3-Hydroxyoctadecanoyl-[acyl-carrier protein] => H2O + trans-octadec-2-enoyl-[acyl-carrier protein]  (cytosol)

16. enoyl-[acyl-carrier-protein] reductase (NADH) (n-C18:0) (EAR180x), EC 1.3.1.9
   H+ + NADH + trans-octadec-2-enoyl-[acyl-carrier protein] => NAD+ + Octadecanoyl-ACP (n-C18:0ACP)  (cytosol)
   Genes: BC13_RS16475

17. 3-oxoacyl-[acyl-carrier-protein] synthase (n-C10:0) (3OAS100), EC 2.3.1.41
   H+ + Malonyl-[acyl-carrier protein] + Octanoyl-ACP (n-C8:0ACP) => 3-Oxodecanoyl-[acyl-carrier protein] + acyl carrier protein + CO2  (cytosol)
   Genes: (BC13_RS17840 and (BC13_RS17820 or BC13_RS18605)) or BC13_RS10740

18. 3-oxoacyl-[acyl-carrier-protein] reductase (n-C10:0) (3OAR100), EC 1.1.1.100
   3-Oxodecanoyl-[acyl-carrier protein] + H+ + NADPH <=> (R)-3-Hydroxydecanoyl-[acyl-carrier protein] + NADP+  (cytosol)
   Genes: BC13_RS17830 or BC13_RS18625

19. 3-hydroxyacyl-[acyl-carrier-protein] dehydratase (n-C10:0) (3HAD100), EC 4.2.1.59
   (R)-3-Hydroxydecanoyl-[acyl-carrier protein] => H2O + trans-Dec-2-enoyl-[acyl-carrier protein]  (cytosol)

20. enoyl-[acyl-carrier-protein] reductase (NADH) (n-C10:0) (EAR100x), EC 1.3.1.9
   H+ + NADH + trans-Dec-2-enoyl-[acyl-carrier protein] => Decanoyl-ACP (n-C10:0ACP) + NAD+  (cytosol)
   Genes: BC13_RS16475

21. 3-oxoacyl-[acyl-carrier-protein] synthase (n-C12:0) (3OAS120), EC 2.3.1.41
   Decanoyl-ACP (n-C10:0ACP) + H+ + Malonyl-[acyl-carrier protein] => 3-Oxododecanoyl-[acyl-carrier protein] + acyl carrier protein + CO2  (cytosol)
   Genes: (BC13_RS17840 and (BC13_RS17820 or BC13_RS18605)) or BC13_RS10740

22. 3-oxoacyl-[acyl-carrier-protein] reductase (n-C12:0) (3OAR120), EC 1.1.1.100
   3-Oxododecanoyl-[acyl-carrier protein] + H+ + NADPH <=> (R)-3-Hydroxydodecanoyl-[acyl-carrier protein] + NADP+  (cytosol)
   Genes: BC13_RS17830 or BC13_RS18625

23. 3-hydroxyacyl-[acyl-carrier-protein] dehydratase (n-C12:0) (3HAD120), EC 4.2.1.59
   (R)-3-Hydroxydodecanoyl-[acyl-carrier protein] => H2O + trans-Dodec-2-enoyl-[acyl-carrier protein]  (cytosol)

24. enoyl-[acyl-carrier-protein] reductase (NADH) (n-C12:0) (EAR120x), EC 1.3.1.9
   H+ + NADH + trans-Dodec-2-enoyl-[acyl-carrier protein] => Dodecanoyl-ACP (n-C12:0ACP) + NAD+  (cytosol)
   Genes: BC13_RS16475

25. 10-methyl-dodecanoyl-ACPmalonyl-[acyl-carrier-protein] C-acyltransferase (decarboxylating) (3OAS10M12), EC 2.3.1.41
   10-methyl-dodecanoyl-ACP + H+ + Malonyl-[acyl-carrier protein] => 12-methyl-3-oxo-tetra-decanoyl-ACP + acyl carrier protein + CO2  (cytosol)
   Genes: BC13_RS17840 and (BC13_RS18605 or BC13_RS17820)

26. 12-methyl-3-oxo-tetra-decanoyl-ACPNADP+ oxidoreductase (3OAR12M14), EC 1.1.1.100
   12-methyl-3-oxo-tetra-decanoyl-ACP + H+ + NADPH <=> 12-methyl-3-hydroxy-tetra-decanoyl-ACP + NADP+  (cytosol)
   Genes: BC13_RS18625 or BC13_RS17830

27. 12-methyl-3-hydroxy-tetra-decanoyl-ACP hydro-lyase (3HAD12M14), EC 4.2.1.59
   12-methyl-3-hydroxy-tetra-decanoyl-ACP => 12-methyl-trans-tetra-dec-2-enoyl-ACP + H2O  (cytosol)

28. 12-methyl-trans-tetra-dec-2-enoyl-ACPNAD+ oxidoreductase (A-specific) (EAR12M14x), EC 1.3.1.9
   12-methyl-trans-tetra-dec-2-enoyl-ACP + H+ + NADH => 12-methyl-tetra-decanoyl-ACP + NAD+  (cytosol)
   Genes: BC13_RS16475

29. 12-methyl-tetra-decanoyl-ACPmalonyl-[acyl-carrier-protein] C-acyltransferase (decarboxylating) (3OAS12M14), EC 2.3.1.41
   12-methyl-tetra-decanoyl-ACP + H+ + Malonyl-[acyl-carrier protein] => 14-methyl-3-oxo-hexa-decanoyl-ACP + acyl carrier protein + CO2  (cytosol)
   Genes: (BC13_RS18605 or BC13_RS17820) and BC13_RS17840

30. 14-methyl-3-oxo-hexa-decanoyl-ACPNADP+ oxidoreductase (3OAR14M16), EC 1.1.1.100
   14-methyl-3-oxo-hexa-decanoyl-ACP + H+ + NADPH <=> 14-methyl-3-hydroxy-hexa-decanoyl-ACP + NADP+  (cytosol)
   Genes: BC13_RS18625 or BC13_RS17830

31. 14-methyl-3-hydroxy-hexa-decanoyl-ACP hydro-lyase (3HAD14M16), EC 4.2.1.59
   14-methyl-3-hydroxy-hexa-decanoyl-ACP => 14-methyl-trans-hexa-dec-2-enoyl-ACP + H2O  (cytosol)

32. 14-methyl-trans-hexa-dec-2-enoyl-ACPNAD+ oxidoreductase (A-specific) (EAR14M16x), EC 1.3.1.9
   14-methyl-trans-hexa-dec-2-enoyl-ACP + H+ + NADH => 14-methyl-hexa-decanoyl-ACP + NAD+  (cytosol)
   Genes: BC13_RS16475

33. 11-methyl-dodecanoyl-ACPmalonyl-[acyl-carrier-protein] C-acyltransferase (decarboxylating) (3OAS11M12), EC 2.3.1.41
   11-methyl-dodecanoyl-ACP + H+ + Malonyl-[acyl-carrier protein] => 13-methyl-3-oxo-tetra-decanoyl-ACP + acyl carrier protein + CO2  (cytosol)
   Genes: BC13_RS17840 and (BC13_RS18605 or BC13_RS17820)

34. 13-methyl-3-oxo-tetra-decanoyl-ACPNADP+ oxidoreductase (3OAR13M14), EC 1.1.1.100
   13-methyl-3-oxo-tetra-decanoyl-ACP + H+ + NADPH <=> 13-methyl-3-hydroxy-tetra-decanoyl-ACP + NADP+  (cytosol)
   Genes: BC13_RS18625 or BC13_RS17830

35. 13-methyl-3-hydroxy-tetra-decanoyl-ACP hydro-lyase (3HAD13M14), EC 4.2.1.59
   13-methyl-3-hydroxy-tetra-decanoyl-ACP => 13-methyl-trans-tetra-dec-2-enoyl-ACP + H2O  (cytosol)

36. 13-methyl-trans-tetra-dec-2-enoyl-ACPNAD+ oxidoreductase (A-specific) (EAR13M14x), EC 1.3.1.9
   13-methyl-trans-tetra-dec-2-enoyl-ACP + H+ + NADH => 13-methyl-tetra-decanoyl-ACP + NAD+  (cytosol)
   Genes: BC13_RS16475

37. 13-methyl-tetra-decanoyl-ACPmalonyl-[acyl-carrier-protein] C-acyltransferase (decarboxylating) (3OAS13M14), EC 2.3.1.41
   13-methyl-tetra-decanoyl-ACP + H+ + Malonyl-[acyl-carrier protein] => 15-methyl-3-oxo-hexa-decanoyl-ACP + acyl carrier protein + CO2  (cytosol)
   Genes: BC13_RS17840 and (BC13_RS17820 or BC13_RS18605)

38. 15-methyl-3-oxo-hexa-decanoyl-ACPNADP+ oxidoreductase (3OAR15M16), EC 1.1.1.100
   15-methyl-3-oxo-hexa-decanoyl-ACP + H+ + NADPH <=> 15-methyl-3-hydroxy-hexa-decanoyl-ACP + NADP+  (cytosol)
   Genes: BC13_RS17830 or BC13_RS18625

39. 15-methyl-3-hydroxy-hexa-decanoyl-ACP hydro-lyase (3HAD15M16), EC 4.2.1.59
   15-methyl-3-hydroxy-hexa-decanoyl-ACP => 15-methyl-trans-hexa-dec-2-enoyl-ACP + H2O  (cytosol)

40. 15-methyl-trans-hexa-dec-2-enoyl-ACPNAD+ oxidoreductase (A-specific) (EAR15M16x), EC 1.3.1.9
   15-methyl-trans-hexa-dec-2-enoyl-ACP + H+ + NADH => 15-methyl-hexa-decanoyl-ACP + NAD+  (cytosol)
   Genes: BC13_RS16475

41. 12-methyl-tridecanoyl-ACPmalonyl-[acyl-carrier-protein] C-acyltransferase (decarboxylating) (3OAS12M13), EC 2.3.1.41
   12-methyl-tridecanoyl-ACP + H+ + Malonyl-[acyl-carrier protein] => 14-methyl-3-oxo-pentadecanoyl-ACP + acyl carrier protein + CO2  (cytosol)
   Genes: BC13_RS17840 and (BC13_RS17820 or BC13_RS18605)

42. 14-methyl-3-oxo-pentadecanoyl-ACPNADP+ oxidoreductase (3OAR14M15), EC 1.1.1.100
   14-methyl-3-oxo-pentadecanoyl-ACP + H+ + NADPH <=> 14-methyl-3-hydroxy-pentadecanoyl-ACP + NADP+  (cytosol)
   Genes: BC13_RS18625 or BC13_RS17830

43. 2-methylpropionyl-ACPmalonyl-[acyl-carrier-protein] C-acyltransferase (decarboxylating) (3OAS2M3), EC 2.3.1.41
   2-methylpropionyl-ACP,isobutyryl-ACP + H+ + Malonyl-[acyl-carrier protein] => 4-methyl-3-oxo-pentanoyl-ACP + acyl carrier protein + CO2  (cytosol)
   Genes: (BC13_RS18605 or BC13_RS17820) and BC13_RS17840

44. 4-methyl-3-oxo-pentanoyl-ACPNADP+ oxidoreductase (3OAR4M5), EC 1.1.1.100
   4-methyl-3-oxo-pentanoyl-ACP + H+ + NADPH <=> 4-methyl-3-hydroxy-pentanoyl-ACP + NADP+  (cytosol)
   Genes: BC13_RS18625 or BC13_RS17830

45. 3-methylbutanoyl-ACPmalonyl-[acyl-carrier-protein] C-acyltransferase (decarboxylating) (3OAS3M4), EC 2.3.1.41
   3-methylbutanoyl-ACP,isovaleryl-ACP + H+ + Malonyl-[acyl-carrier protein] => 5-methyl-3-oxo-hexanoyl-ACP + acyl carrier protein + CO2  (cytosol)
   Genes: (BC13_RS18605 or BC13_RS17820) and BC13_RS17840

46. 5-methyl-3-oxo-hexanoyl-ACPNADP+ oxidoreductase (3OAR5M6), EC 1.1.1.100
   5-methyl-3-oxo-hexanoyl-ACP + H+ + NADPH <=> 5-methyl-3-hydroxy-hexanoyl-ACP + NADP+  (cytosol)
   Genes: BC13_RS18625 or BC13_RS17830

47. 5-methyl-3-hydroxy-hexanoyl-ACP hydro-lyase (3HAD5M6), EC 4.2.1.59
   5-methyl-3-hydroxy-hexanoyl-ACP => 5-methyl-trans-hex-2-enoyl-ACP + H2O  (cytosol)

48. 5-methyl-trans-hex-2-enoyl-ACPNAD+ oxidoreductase (A-specific) (EAR5M6x), EC 1.3.1.9
   5-methyl-trans-hex-2-enoyl-ACP + H+ + NADH => 5-methyl-hexanoyl-ACP + NAD+  (cytosol)
   Genes: BC13_RS16475

49. 5-methyl-hexanoyl-ACPmalonyl-[acyl-carrier-protein] C-acyltransferase (decarboxylating) (3OAS5M6), EC 2.3.1.41
   5-methyl-hexanoyl-ACP + H+ + Malonyl-[acyl-carrier protein] => 7-methyl-3-oxo-octanoyl-ACP + acyl carrier protein + CO2  (cytosol)
   Genes: (BC13_RS18605 or BC13_RS17820) and BC13_RS17840

50. 7-methyl-3-oxo-octanoyl-ACPNADP+ oxidoreductase (3OAR7M8), EC 1.1.1.100
   7-methyl-3-oxo-octanoyl-ACP + H+ + NADPH <=> 7-methyl-3-hydroxy-octanoyl-ACP + NADP+  (cytosol)
   Genes: BC13_RS17830 or BC13_RS18625

51. 7-methyl-3-hydroxy-octanoyl-ACP hydro-lyase (3HAD7M8), EC 4.2.1.59
   7-methyl-3-hydroxy-octanoyl-ACP => 7-methyl-trans-oct-2-enoyl-ACP + H2O  (cytosol)

52. 7-methyl-trans-oct-2-enoyl-ACPNAD+ oxidoreductase (A-specific) (EAR7M8x), EC 1.3.1.9
   7-methyl-trans-oct-2-enoyl-ACP + H+ + NADH => 7-methyl-octanoyl-ACP + NAD+  (cytosol)
   Genes: BC13_RS16475

53. 7-methyl-octanoyl-ACPmalonyl-[acyl-carrier-protein] C-acyltransferase (decarboxylating) (3OAS7M8), EC 2.3.1.41
   7-methyl-octanoyl-ACP + H+ + Malonyl-[acyl-carrier protein] => 9-methyl-3-oxo-decanoyl-ACP + acyl carrier protein + CO2  (cytosol)
   Genes: (BC13_RS18605 or BC13_RS17820) and BC13_RS17840

54. 9-methyl-3-oxo-decanoyl-ACPNADP+ oxidoreductase (3OAR9M10), EC 1.1.1.100
   9-methyl-3-oxo-decanoyl-ACP + H+ + NADPH <=> 9-methyl-3-hydroxy-decanoyl-ACP + NADP+  (cytosol)
   Genes: BC13_RS18625 or BC13_RS17830

55. 9-methyl-3-hydroxy-decanoyl-ACP hydro-lyase (3HAD9M10), EC 4.2.1.59
   9-methyl-3-hydroxy-decanoyl-ACP => 9-methyl-trans-dec-2-enoyl-ACP + H2O  (cytosol)

56. 9-methyl-trans-dec-2-enoyl-ACPNAD+ oxidoreductase (A-specific) (EAR9M10x), EC 1.3.1.9
   9-methyl-trans-dec-2-enoyl-ACP + H+ + NADH => 9-methyl-decanoyl-ACP + NAD+  (cytosol)
   Genes: BC13_RS16475

57. 9-methyl-decanoyl-ACPmalonyl-[acyl-carrier-protein] C-acyltransferase (decarboxylating) (3OAS9M10), EC 2.3.1.41
   9-methyl-decanoyl-ACP + H+ + Malonyl-[acyl-carrier protein] => 11-methyl-3-oxo-dodecanoyl-ACP + acyl carrier protein + CO2  (cytosol)
   Genes: BC13_RS17840 and (BC13_RS18605 or BC13_RS17820)

58. 11-methyl-3-oxo-dodecanoyl-ACPNADP+ oxidoreductase (3OAR11M12), EC 1.1.1.100
   11-methyl-3-oxo-dodecanoyl-ACP + H+ + NADPH <=> 11-methyl-3-hydroxy-dodecanoyl-ACP + NADP+  (cytosol)
   Genes: BC13_RS18625 or BC13_RS17830

59. 11-methyl-3-hydroxy-dodecanoyl-ACP hydro-lyase (3HAD11M12), EC 4.2.1.59
   11-methyl-3-hydroxy-dodecanoyl-ACP => 11-methyl-trans-dodec-2-enoyl-ACP + H2O  (cytosol)

60. 11-methyl-trans-dodec-2-enoyl-ACPNAD+ oxidoreductase (A-specific) (EAR11M12x), EC 1.3.1.9
   11-methyl-trans-dodec-2-enoyl-ACP + H+ + NADH => 11-methyl-dodecanoyl-ACP + NAD+  (cytosol)
   Genes: BC13_RS16475

61. 4-methyl-3-oxo-hexanoyl-ACPmalonyl-[acyl-carrier-protein] C-acyltransferase (decarboxylating) (3OAS4M3O6), EC 2.3.1.41
   2-methylbutanoyl-ACP,2-methylbutyryl-ACP + H+ + Malonyl-[acyl-carrier protein] => 4-methyl-3-oxo-hexanoyl-ACP + acyl carrier protein + CO2  (cytosol)
   Genes: (BC13_RS18605 or BC13_RS17820) and BC13_RS17840

62. 4-methyl-3-oxo-hexanoyl-ACPNADP+ oxidoreductase (3OAR4M6), EC 1.1.1.100
   4-methyl-3-oxo-hexanoyl-ACP + H+ + NADPH <=> 4-methyl-3-hydroxy-hexanoyl-ACP + NADP+  (cytosol)
   Genes: BC13_RS18625 or BC13_RS17830

63. 4-methyl-3-hydroxy-hexanoyl-ACP hydro-lyase (3HAD4M6), EC 4.2.1.59
   4-methyl-3-hydroxy-hexanoyl-ACP => 4-methyl-trans-hex-2-enoyl-ACP + H2O  (cytosol)

64. 4-methyl-trans-hex-2-enoyl-ACPNAD+ oxidoreductase (A-specific) (EAR4M6x), EC 1.3.1.9
   4-methyl-trans-hex-2-enoyl-ACP + H+ + NADH => 4-methyl-hexanoyl-ACP + NAD+  (cytosol)
   Genes: BC13_RS16475

65. 4-methyl-hexanoyl-ACPmalonyl-[acyl-carrier-protein] C-acyltransferase (decarboxylating) (3OAS4M6), EC 2.3.1.41
   4-methyl-hexanoyl-ACP + H+ + Malonyl-[acyl-carrier protein] => 6-methyl-3-oxo-octanoyl-ACP + acyl carrier protein + CO2  (cytosol)
   Genes: BC13_RS17840 and (BC13_RS18605 or BC13_RS17820)

66. 6-methyl-3-oxo-octanoyl-ACPNADP+ oxidoreductase (3OAR6M8), EC 1.1.1.100
   6-methyl-3-oxo-octanoyl-ACP + H+ + NADPH <=> 6-methyl-3-hydroxy-octanoyl-ACP + NADP+  (cytosol)
   Genes: BC13_RS17830 or BC13_RS18625

67. 6-methyl-3-hydroxy-octanoyl-ACP hydro-lyase (3HAD6M8), EC 4.2.1.59
   6-methyl-3-hydroxy-octanoyl-ACP => 6-methyl-trans-oct-2-enoyl-ACP + H2O  (cytosol)

68. 6-methyl-trans-oct-2-enoyl-ACPNAD+ oxidoreductase (A-specific) (EAR6M8x), EC 1.3.1.9
   6-methyl-trans-oct-2-enoyl-ACP + H+ + NADH => 6-methyl-octanoyl-ACP + NAD+  (cytosol)
   Genes: BC13_RS16475

69. 6-methyl-octanoyl-ACPmalonyl-[acyl-carrier-protein] C-acyltransferase (decarboxylating) (3OAS6M8), EC 2.3.1.41
   6-methyl-octanoyl-ACP + H+ + Malonyl-[acyl-carrier protein] => 8-methyl-3-oxo-decanoyl-ACP + acyl carrier protein + CO2  (cytosol)
   Genes: (BC13_RS17820 or BC13_RS18605) and BC13_RS17840

70. 8-methyl-3-oxo-decanoyl-ACPNADP+ oxidoreductase (3OAR8M10), EC 1.1.1.100
   8-methyl-3-oxo-decanoyl-ACP + H+ + NADPH <=> 8-methyl-3-hydroxy-decanoyl-ACP + NADP+  (cytosol)
   Genes: BC13_RS17830 or BC13_RS18625

71. 8-methyl-3-hydroxy-decanoyl-ACP hydro-lyase (3HAD8M10), EC 4.2.1.59
   8-methyl-3-hydroxy-decanoyl-ACP => 8-methyl-trans-dec-2-enoyl-ACP + H2O  (cytosol)

72. 8-methyl-trans-dec-2-enoyl-ACPNAD+ oxidoreductase (A-specific) (EAR8M10x), EC 1.3.1.9
   8-methyl-trans-dec-2-enoyl-ACP + H+ + NADH => 8-methyl-decanoyl-ACP + NAD+  (cytosol)
   Genes: BC13_RS16475

73. 8-methyl-decanoyl-ACPmalonyl-[acyl-carrier-protein] C-acyltransferase (decarboxylating) (3OAS8M10), EC 2.3.1.41
   8-methyl-decanoyl-ACP + H+ + Malonyl-[acyl-carrier protein] => 10-methyl-3-oxo-dodecanoyl-ACP + acyl carrier protein + CO2  (cytosol)
   Genes: (BC13_RS17820 or BC13_RS18605) and BC13_RS17840

74. 10-methyl-3-oxo-dodecanoyl-ACPNADP+ oxidoreductase (3OAR10M12), EC 1.1.1.100
   10-methyl-3-oxo-dodecanoyl-ACP + H+ + NADPH <=> 10-methyl-3-hydroxy-dodecanoyl-ACP + NADP+  (cytosol)
   Genes: BC13_RS18625 or BC13_RS17830

75. 10-methyl-3-hydroxy-dodecanoyl-ACP hydro-lyase (3HAD10M12), EC 4.2.1.59
   10-methyl-3-hydroxy-dodecanoyl-ACP => 10-methyl-trans-dodec-2-enoyl-ACP + H2O  (cytosol)

76. 10-methyl-trans-dodec-2-enoyl-ACPNAD+ oxidoreductase (A-specific) (EAR10M12x), EC 1.3.1.9
   10-methyl-trans-dodec-2-enoyl-ACP + H+ + NADH => 10-methyl-dodecanoyl-ACP + NAD+  (cytosol)
   Genes: BC13_RS16475

77. 4-methyl-pentanoyl-ACPmalonyl-[acyl-carrier-protein] C-acyltransferase (decarboxylating) (3OAS4M5), EC 2.3.1.41
   4-methyl-pentanoyl-ACP + H+ + Malonyl-[acyl-carrier protein] => 6-methyl-3-oxo-heptanoyl-ACP + acyl carrier protein + CO2  (cytosol)
   Genes: BC13_RS17840 and (BC13_RS17820 or BC13_RS18605)

78. 6-methyl-3-oxo-heptanoyl-ACPNADP+ oxidoreductase (3OAR6M7), EC 1.1.1.100
   6-methyl-3-oxo-heptanoyl-ACP + H+ + NADPH <=> 6-methyl-3-hydroxy-heptanoyl-ACP + NADP+  (cytosol)
   Genes: BC13_RS17830 or BC13_RS18625

79. 3-oxoacyl-[acyl-carrier-protein] synthase (n-C6:0) (3OAS60), EC 2.3.1.41
   Butyryl-ACP (n-C4:0ACP) + H+ + Malonyl-[acyl-carrier protein] => 3-Oxohexanoyl-[acyl-carrier protein] + acyl carrier protein + CO2  (cytosol)
   Genes: (BC13_RS17840 and (BC13_RS17820 or BC13_RS18605)) or BC13_RS10740

80. 3-oxoacyl-[acyl-carrier-protein] reductase (n-C6:0) (3OAR60), EC 1.1.1.100
   3-Oxohexanoyl-[acyl-carrier protein] + H+ + NADPH <=> (R)-3-Hydroxyhexanoyl-[acyl-carrier protein] + NADP+  (cytosol)
   Genes: BC13_RS17830 or BC13_RS18625

81. 3-hydroxyacyl-[acyl-carrier-protein] dehydratase (n-C6:0) (3HAD60), EC 4.2.1.59
   (R)-3-Hydroxyhexanoyl-[acyl-carrier protein] => H2O + trans-Hex-2-enoyl-[acyl-carrier protein]  (cytosol)

82. enoyl-[acyl-carrier-protein] reductase (NADH) (n-C6:0) (EAR60x), EC 1.3.1.9
   H+ + NADH + trans-Hex-2-enoyl-[acyl-carrier protein] => Hexanoyl-ACP (n-C6:0ACP) + NAD+  (cytosol)
   Genes: BC13_RS16475

83. 3-oxoacyl-[acyl-carrier-protein] synthase (n-C8:0) (3OAS80), EC 2.3.1.41
   H+ + Hexanoyl-ACP (n-C6:0ACP) + Malonyl-[acyl-carrier protein] => 3-Oxooctanoyl-[acyl-carrier protein] + acyl carrier protein + CO2  (cytosol)
   Genes: ((BC13_RS17820 or BC13_RS18605) and BC13_RS17840) or BC13_RS10740

84. 3-oxoacyl-[acyl-carrier-protein] reductase (n-C8:0) (3OAR80), EC 1.1.1.100
   3-Oxooctanoyl-[acyl-carrier protein] + H+ + NADPH <=> (R)-3-Hydroxyoctanoyl-[acyl-carrier protein] + NADP+  (cytosol)
   Genes: BC13_RS18625 or BC13_RS17830

85. 3-hydroxyacyl-[acyl-carrier-protein] dehydratase (n-C8:0) (3HAD80), EC 4.2.1.59
   (R)-3-Hydroxyoctanoyl-[acyl-carrier protein] => H2O + trans-Oct-2-enoyl-[acyl-carrier protein]  (cytosol)

86. enoyl-[acyl-carrier-protein] reductase (NADH) (n-C8:0) (EAR80x), EC 1.3.1.9
   H+ + NADH + trans-Oct-2-enoyl-[acyl-carrier protein] => NAD+ + Octanoyl-ACP (n-C8:0ACP)  (cytosol)
   Genes: BC13_RS16475

87. 6-methyl-heptanoyl-ACPmalonyl-[acyl-carrier-protein] C-acyltransferase (decarboxylating) (3OAS6M7), EC 2.3.1.41
   6-methyl-heptanoyl-ACP + H+ + Malonyl-[acyl-carrier protein] => 8-methyl-3-oxo-nonanoyl-ACP + acyl carrier protein + CO2  (cytosol)
   Genes: BC13_RS17840 and (BC13_RS17820 or BC13_RS18605)

88. 8-methyl-3-oxo-nonanoyl-ACPNADP+ oxidoreductase (3OAR8M9), EC 1.1.1.100
   8-methyl-3-oxo-nonanoyl-ACP + H+ + NADPH <=> 8-methyl-3-hydroxy-nonanoyl-ACP + NADP+  (cytosol)
   Genes: BC13_RS17830 or BC13_RS18625

89. 8-methyl-nonanoyl-ACPmalonyl-[acyl-carrier-protein] C-acyltransferase (decarboxylating) (3OAS8M9), EC 2.3.1.41
   8-methyl-nonanoyl-ACP + H+ + Malonyl-[acyl-carrier protein] => 10-methyl-3-oxo-undecanoyl-ACP + acyl carrier protein + CO2  (cytosol)
   Genes: BC13_RS17840 and (BC13_RS18605 or BC13_RS17820)

90. 10-methyl-3-oxo-undecanoyl-ACPNADP+ oxidoreductase (3OAR10M11), EC 1.1.1.100
   10-methyl-3-oxo-undecanoyl-ACP + H+ + NADPH <=> 10-methyl-3-hydroxy-undecanoyl-ACP + NADP+  (cytosol)
   Genes: BC13_RS17830 or BC13_RS18625

91. beta-ketoacyl-ACP synthase (KAS14), EC 2.3.1.41
   Acetyl-ACP + H+ + Malonyl-[acyl-carrier protein] => acyl carrier protein + Acetoacetyl-ACP + CO2  (cytosol)
   Genes: (BC13_RS17840 and (BC13_RS17820 or BC13_RS18605)) or BC13_RS10740

92. 3-oxoacyl-[acyl-carrier-protein] reductase (n-C4:0) (3OAR40), EC 1.1.1.100
   Acetoacetyl-ACP + H+ + NADPH <=> (3R)-3-Hydroxyacyl-[acyl-carrier protein] + NADP+  (cytosol)
   Genes: BC13_RS17830 or BC13_RS18625

93. 3-hydroxyacyl-[acyl-carrier-protein] dehydratase (n-C4:0) (3HAD40), EC 4.2.1.59
   (3R)-3-Hydroxyacyl-[acyl-carrier protein] => But-2-enoyl-[acyl-carrier protein] + H2O  (cytosol)

94. enoyl-[acyl-carrier-protein] reductase (NADH) (n-C4:0) (EAR40x), EC 1.3.1.9
   But-2-enoyl-[acyl-carrier protein] + H+ + NADH => Butyryl-ACP (n-C4:0ACP) + NAD+  (cytosol)
   Genes: BC13_RS16475

95. 12-methyl-trans-tridec-2-enoyl-ACPNAD+ oxidoreductase (A-specific) (EAR12M13x), EC 1.3.1.9
   12-methyl-trans-tridec-2-enoyl-ACP + H+ + NADH => 12-methyl-tridecanoyl-ACP + NAD+  (cytosol)
   Genes: BC13_RS16475

96. 14-methyl-trans-pentadec-2-enoyl-ACPNAD+ oxidoreductase (A-specific) (EAR14M15x), EC 1.3.1.9
   14-methyl-trans-pentadec-2-enoyl-ACP + H+ + NADH => 14-methyl-pentadecanoyl-ACP + NAD+  (cytosol)
   Genes: BC13_RS16475

97. 4-methyl-trans-pent-2-enoyl-ACPNAD+ oxidoreductase (A-specific) (EAR4M5x), EC 1.3.1.9
   4-methyl-trans-pent-2-enoyl-ACP + H+ + NADH => 4-methyl-pentanoyl-ACP + NAD+  (cytosol)
   Genes: BC13_RS16475

98. 6-methyl-trans-hept-2-enoyl-ACPNAD+ oxidoreductase (A-specific) (EAR6M7x), EC 1.3.1.9
   6-methyl-trans-hept-2-enoyl-ACP + H+ + NADH => 6-methyl-heptanoyl-ACP + NAD+  (cytosol)
   Genes: BC13_RS16475

99. 8-methyl-trans-non-2-enoyl-ACPNAD+ oxidoreductase (A-specific) (EAR8M9x), EC 1.3.1.9
   8-methyl-trans-non-2-enoyl-ACP + H+ + NADH => 8-methyl-nonanoyl-ACP + NAD+  (cytosol)
   Genes: BC13_RS16475

100. 3-hydroxyacyl-CoA dehydratase (3-hydroxyisobutyryl-CoA) (ECOAH12), EC 4.2.1.17
   2-Methylprop-2-enoyl-CoA + H2O => (S)-3-Hydroxyisobutyryl-CoA  (cytosol)
   Genes: BC13_RS10665 or BC13_RS03325

101. 2-Methylprop-2-enoyl-CoA (2-Methylbut-2-enoyl-CoA) (ECOAH9), EC 4.2.1.17
   2-methylcrotonoyl-CoA(4-) + H2O <=> (2S,3S)-3-hydroxy-2-methylbutanoyl-CoA(4-)  (cytosol)
   Genes: BC13_RS10665 or BC13_RS03325

102. 3-hydroxyacyl-CoA dehydrogenase (2-Methylacetoacetyl-CoA) (HACD9), EC 1.1.1.35
   (2S,3S)-3-hydroxy-2-methylbutanoyl-CoA(4-) + NAD+ <=> 2-methylacetoacetyl-CoA(4-) + H+ + NADH  (cytosol)
   Genes: ((BC13_RS03325 or BC13_RS10665) and unknown gene) or (BC13_RS03325 or BC13_RS10665)

103. Fatty-Acid- Coenzyme A Ligase (Tetradecanoate) (FACOAL140i), EC 6.2.1.3
   ATP + CoA + tetradecanoate (n-C14:0) => AMP + Diphosphate + Tetradecanoyl-CoA (n-C14:0CoA)  (cytosol)
   Genes: WP_032102015.1 or BC13_RS14225

104. C160 Fatty Acid Activation (FACOAL160i), EC 6.2.1.3
   ATP + CoA + Hexadecanoate (n-C16:0) => AMP + Palmitoyl-CoA (n-C16:0CoA) + Diphosphate  (cytosol)
   Genes: WP_032102015.1 or BC13_RS14225

105. Fatty-Acid- Coenzyme A Ligase (Hexadecenoate) (FACOAL161)
   ATP + CoA + Hexadecenoate (n-C16:1) <=> AMP + Hexadecenoyl-CoA (n-C16:1CoA) + Diphosphate  (cytosol)
   Genes: BC13_RS14225 or WP_032102015.1

106. C180 Fatty Acid Activation (FACOAL180i), EC 6.2.1.3
   ATP + CoA + octadecanoate (n-C18:0) => AMP + Diphosphate + Stearoyl-CoA (n-C18:0CoA)  (cytosol)
   Genes: WP_032102015.1 or BC13_RS14225

107. C181 Fatty Acid Activation (FACOAL181i), EC 6.2.1.3
   ATP + CoA + octadecenoate (n-C18:1) => AMP + Octadecenoyl-CoA (n-C18:1CoA) + Diphosphate  (cytosol)
   Genes: BC13_RS14225 or WP_032102015.1

108. fatty-acid--CoA ligase (ANTEISO15) (FACOALAI15), EC 6.2.1.3
   ATP + CoA + Fatty acid (Anteiso-C15:0) <=> fa4coa,Anteiso-C15:0 CoA Anteisopentadecanoyl-CoA + AMP + Diphosphate  (cytosol)
   Genes: WP_032102015.1 or BC13_RS14225

109. fatty-acid--CoA ligase (ANTEISO17) (FACOALAI17), EC 6.2.1.3
   ATP + CoA + Fatty acid (Anteiso-C17:0) <=> fa12coa,Anteiso-C17:0 CoA Anteisoheptadecanoyl-CoA + AMP + Diphosphate  (cytosol)
   Genes: WP_032102015.1 or BC13_RS14225

110. fatty-acid--CoA ligase (ISO14) (FACOALI14), EC 6.2.1.3
   ATP + CoA + Fatty acid (Iso-C14:0) <=> AMP + fa1coa,Iso-C14:0 CoA Isotetradecanoyl-CoA + Diphosphate  (cytosol)
   Genes: WP_032102015.1 or BC13_RS14225

111. fatty-acid--CoA ligase (ISO15) (FACOALI15), EC 6.2.1.3
   ATP + CoA + Fatty acid (Iso-C15:0) <=> AMP + fa3coa,Iso-C15:0 CoA Isopentadecanoyl-CoA + Diphosphate  (cytosol)
   Genes: WP_032102015.1 or BC13_RS14225

112. fatty-acid--CoA ligase (ISO16) (FACOALI16), EC 6.2.1.3
   ATP + CoA + Fatty acid (iso-C16:0) <=> AMP + fa6coa,Iso-C16:0 CoA Isohexadecanoyl-CoA + Diphosphate  (cytosol)
   Genes: BC13_RS14225 or WP_032102015.1

113. fatty-acid--CoA ligase (ISO17) (FACOALI17), EC 6.2.1.3
   ATP + CoA + Fatty acid (Iso-C17:0) <=> AMP + fa11coa, Iso-C17:0 CoA Isoheptadecanoyl-CoA + Diphosphate  (cytosol)
   Genes: WP_032102015.1 or BC13_RS14225

114. 3-hydroxyacyl-CoA dehydrogenase (acetoacetyl-CoA) (HACD1), EC 1.1.1.35
   Acetoacetyl-CoA + H+ + NADH <=> (S)-3-hydroxybutanoyl-CoA(4-) + NAD+  (cytosol)
   Genes: ((BC13_RS03325 or BC13_RS10665) and unknown gene) or (BC13_RS03325 or BC13_RS10665)

115. 3-hydroxyacyl-CoA dehydratase (3-hydroxybutanoyl-CoA) (ECOAH1), EC 4.2.1.17
   (S)-3-hydroxybutanoyl-CoA(4-) <=> crotonoyl-CoA(4-) + H2O  (cytosol)
   Genes: BC13_RS03325 or BC13_RS10665

116. 3-hydroxyacyl-CoA dehydrogenase (3-oxohexanoyl-CoA) (HACD2), EC 1.1.1.35
   3-Oxohexanoyl-CoA + H+ + NADH <=> (S)-3-Hydroxyhexanoyl-CoA + NAD+  (cytosol)
   Genes: (unknown gene and (BC13_RS10665 or BC13_RS03325)) or (BC13_RS03325 or BC13_RS10665)

117. 3-hydroxyacyl-CoA dehydrogenase (3-oxooctanoyl-CoA) (HACD3), EC 1.1.1.35
   3-Oxooctanoyl-CoA + H+ + NADH <=> (S)-3-Hydroxyoctanoyl-CoA + NAD+  (cytosol)
   Genes: (unknown gene and (BC13_RS10665 or BC13_RS03325)) or (BC13_RS10665 or BC13_RS03325)

118. 3-hydroxyacyl-CoA dehydratase (3-hydroxyoctanoyl-CoA) (ECOAH3), EC 4.2.1.17
   (S)-3-Hydroxyoctanoyl-CoA <=> H2O + trans-Oct-2-enoyl-CoA  (cytosol)
   Genes: BC13_RS03325 or BC13_RS10665

119. 3-hydroxyacyl-CoA dehydrogenase (3-oxodecanoyl-CoA) (HACD4), EC 1.1.1.35
   3-Oxodecanoyl-CoA + H+ + NADH <=> (S)-3-Hydroxydecanoyl-CoA + NAD+  (cytosol)
   Genes: (unknown gene and (BC13_RS03325 or BC13_RS10665)) or (BC13_RS03325 or BC13_RS10665)

120. 3-hydroxyacyl-CoA dehydratase (3-hydroxydecanoyl-CoA) (ECOAH4), EC 4.2.1.17
   (S)-3-Hydroxydecanoyl-CoA <=> trans-Dec-2-enoyl-CoA + H2O  (cytosol)
   Genes: BC13_RS10665 or BC13_RS03325

121. 3-hydroxyacyl-CoA dehydrogenase (3-oxododecanoyl-CoA) (HACD5), EC 1.1.1.35
   3-Oxododecanoyl-CoA + H+ + NADH <=> (S)-3-Hydroxydodecanoyl-CoA + NAD+  (cytosol)
   Genes: ((BC13_RS10665 or BC13_RS03325) and unknown gene) or (BC13_RS10665 or BC13_RS03325)

122. 3-hydroxyacyl-CoA dehydratase (3-hydroxydodecanoyl-CoA) (ECOAH5), EC 4.2.1.17
   (S)-3-Hydroxydodecanoyl-CoA <=> trans-Dodec-2-enoyl-CoA + H2O  (cytosol)
   Genes: BC13_RS10665 or BC13_RS03325

123. 3-hydroxyacyl-CoA dehydrogenase (3-oxotetradecanoyl-CoA) (HACD6), EC 1.1.1.35
   3-Oxotetradecanoyl-CoA + H+ + NADH <=> (S)-3-Hydroxytetradecanoyl-CoA + NAD+  (cytosol)
   Genes: ((BC13_RS10665 or BC13_RS03325) and unknown gene) or (BC13_RS10665 or BC13_RS03325)

124. 3-hydroxyacyl-CoA dehydratase (3-hydroxytetradecanoyl-CoA) (ECOAH6), EC 4.2.1.17
   (S)-3-Hydroxytetradecanoyl-CoA <=> H2O + trans-Tetradec-2-enoyl-CoA  (cytosol)
   Genes: BC13_RS10665 or BC13_RS03325

125. 3-hydroxyacyl-CoA dehydrogenase (3-oxohexadecanoyl-CoA) (HACD7), EC 1.1.1.35
   3-oxopalmitoyl-CoA(4-) + H+ + NADH <=> (S)-3-Hydroxyhexadecanoyl-CoA + NAD+  (cytosol)
   Genes: (unknown gene and (BC13_RS03325 or BC13_RS10665)) or (BC13_RS03325 or BC13_RS10665)

126. 3-hydroxyacyl-CoA dehydratase (3-hydroxyhexadecanoyl-CoA) (ECOAH7), EC 4.2.1.17
   (S)-3-Hydroxyhexadecanoyl-CoA <=> H2O + trans-Hexadec-2-enoyl-CoA  (cytosol)
   Genes: BC13_RS03325 or BC13_RS10665

127. 3-hydroxyadipyl-CoA dehydrogenase (NADH) (HADPCOADH3), EC 1.1.1.35
   (3S)-3-Hydroxyadipyl-CoA + NAD+ => H+ + NADH + 3-Oxoadipyl-CoA  (cytosol)
   Genes: ((BC13_RS03325 or BC13_RS10665) and unknown gene) or (BC13_RS03325 or BC13_RS10665)

128. Palmitoyl Coenzyme A Hydrolase (RE0578C)
   docosanoylcoa + H2O <=> CoA + Behenic acid + H+  (cytosol)
   Genes: BC13_RS21785 or BC13_RS11555

129. Palmitoyl Coenzyme A Hydrolase (RE0579C), EC 3.1.2.2
   H2O + tetracosanoyl-CoA (n-C24:0CoA) <=> CoA + H+ + lignocerate  (cytosol)
   Genes: BC13_RS21785 or BC13_RS11555

130. RE3237 (RE3237C)
   H2O + nervonyl coenzyme A <=> CoA + H+ + nervonate  (cytosol)
   Genes: BC13_RS21785 or BC13_RS11555

131. RE3238 (RE3238C)
   11-cis-eicosenoyl-CoA + H2O <=> Eicosenoic acid + CoA + H+  (cytosol)
   Genes: BC13_RS21785 or BC13_RS11555

132. RE3239 (RE3239C)
   cis-13-docosenoyl-CoA + H2O <=> CoA + docosenoic acid (C22:1) + H+  (cytosol)
   Genes: BC13_RS21785 or BC13_RS11555